# Cardiolipin Biosynthesis CL(20:3(11Z,14Z,17Z)/16:0/20:5(5Z,8Z,11Z,14Z,17Z)/14:0) (SMP0312538)

Organism: Mus musculus
Category: Metabolite Pathway / Metabolic

## Description
Cardiolipin (CL) is an important component of the inner mitochondrial membrane where it constitutes about 20% of the total lipid composition. It is essential for the optimal function of numerous enzymes that are involved in mitochondrial energy metabolism (Wikipedia). Cardiolipin biosynthesis occurs mainly in the mitochondria, but there also exists an alternative synthesis route for CDP-diacylglycerol that takes place in the endoplasmic reticulum. This second route may supplement this pathway. All membrane-localized enzymes are coloured dark green in the image. First, dihydroxyacetone phosphate (or glycerone phosphate) from glycolysis is used by the cytosolic enzyme glycerol-3-phosphate dehydrogenase [NAD(+)] to synthesize sn-glycerol 3-phosphate. Second, the mitochondrial outer membrane enzyme glycerol-3-phosphate acyltransferase esterifies an acyl-group to the sn-1 position of sn-glycerol 3-phosphate to form 1-acyl-sn-glycerol 3-phosphate (lysophosphatidic acid or LPA). Third, the enzyme 1-acyl-sn-glycerol-3-phosphate acyltransferase converts LPA into phosphatidic acid (PA or 1,2-diacyl-sn-glycerol 3-phosphate) by esterifying an acyl-group to the sn-2 position of the glycerol backbone. PA is then transferred to the inner mitochondrial membrane to continue cardiolipin synthesis. Fourth, magnesium-dependent phosphatidate cytidylyltransferase catalyzes the conversion of PA into CDP-diacylglycerol. Fifth, CDP-diacylglycerol--glycerol-3-phosphate 3-phosphatidyltransferase synthesizes phosphatidylglycerophosphate (PGP). Sixth, phosphatidylglycerophosphatase and protein-tyrosine phosphatase dephosphorylates PGP to form phosphatidylglycerol (PG). Last, cardiolipin synthase catalyzes the synthesis of cardiolipin by transferring a phosphatidyl group from a second CDP-diacylglycerol to PG. It requires a divalent metal cation cofactor.

## Reactions among these elements
1. Dihydroxyacetone phosphate + NADH => Glycerol 3-phosphate + NAD; enzyme: Glycerol-3-phosphate dehydrogenase [NAD(+)], cytoplasmic (Gpd1)

## Proteins
Glycerol-3-phosphate dehydrogenase [NAD(+)], cytoplasmic (Gpd1, P13707); Glycerol-3-phosphate dehydrogenase [NAD(+)], cytoplasmic (Gpd1, Q5DTS5); 1-Acyl-sn-glycerol-3-phosphate acyltransferase epsilon (Agpat5, Q9D1E8); 1-acyl-sn-glycerol-3-phosphate acyltransferase epsilon (Agpat5, Q8CGN6); Phosphatidate cytidylyltransferase 2 (Cds2, Q99L43); Phosphatidate cytidylyltransferase 2 (Cds2, Q6NSU1); CDP-diacylglycerol--glycerol-3-phosphate 3-phosphatidyltransferase, mitochondrial (Pgs1, Q8BHF7); CDP-diacylglycerol--glycerol-3-phosphate 3-phosphatidyltransferase, mitochondrial (Pgs1, Q8R4R7); Phosphatidylglycerophosphatase and protein-tyrosine phosphatase 1 (Ptpmt1, Q66GT5); Phosphatidylglycerophosphatase and protein-tyrosine phosphatase 1 (Ptpmt1, Q9D622); Glycerol-3-phosphate acyltransferase; Cardiolipin synthase

## Genes in the diagram
Gpam, Crls1

## Metabolites
Coenzyme A; Cytidine monophosphate; Cytidine triphosphate; Dihydroxyacetone phosphate; Eicosatrienoyl-CoA; Glycerol 3-phosphate; Hydrogen Ion; NAD; NADH; PG(16:0/16:0); Phosphate; Pyrophosphate; Water

## References
PMID 3027100, PMID 3755721, PMID 3015943, PMID 1721057, PMID 16682971, PMID 16141072